Glycolysis / Gluconeogenesis - Clostridium botulinum A Hall
KEGG pathway cbh00010
Organism: Clostridium botulinum A Hall (Prokaryotes > Bacteria > Clostridia > Clostridium)
Projected from a reference pathway through KEGG orthologs, so not all of it need apply to this organism.
Class: Metabolism > Carbohydrate metabolism

Glycolysis is the process of converting glucose into pyruvate and generating small amounts of ATP (energy) and NADH (reducing power). It is a central pathway that produces important precursor metabolites: six-carbon compounds of glucose-6P and fructose-6P and three-carbon compounds of glycerone-P, glyceraldehyde-3P, glycerate-3P, phosphoenolpyruvate, and pyruvate. Acetyl-CoA, another important precursor metabolite, is produced by oxidative decarboxylation of pyruvate. When the enzyme genes of this pathway are examined in completely sequenced genomes, the reaction steps of three-carbon compounds from glycerone-P to pyruvate form a conserved core module, which is found in almost all organisms and which sometimes contains operon structures in bacterial genomes. Gluconeogenesis is a synthesis pathway of glucose from noncarbohydrate precursors. It is essentially a reversal of glycolysis with minor variations of alternative paths.

## Glycolysis (Embden-Meyerhof pathway), glucose => pyruvate (module M00001, complete in this genome)
(1) alpha-D-Glucose => alpha-D-Glucose 6-phosphate. ATP + alpha-D-Glucose <=> ADP + alpha-D-Glucose 6-phosphate (R01786, EC 2.7.1.2). Catalysed by glucokinase: CLC_1631.
(2) alpha-D-Glucose 6-phosphate <=> D-Fructose 6-phosphate (R13199, EC 5.3.1.9). Catalysed by glucose-6-phosphate isomerase: pgi (CLC_3221).
(3) D-Fructose 6-phosphate => D-Fructose 1,6-bisphosphate. ATP + D-Fructose 6-phosphate <=> ADP + D-Fructose 1,6-bisphosphate (R00756, EC 2.7.1.11). Catalysed by 6-phosphofructokinase 1: pfkA (CLC_3316).
(4) D-Fructose 1,6-bisphosphate <=> Glycerone phosphate + D-Glyceraldehyde 3-phosphate (R01068, EC 4.1.2.13). Catalysed by fructose-bisphosphate aldolase, class II: fba (CLC_0249).
(5) Glycerone phosphate <=> D-Glyceraldehyde 3-phosphate. D-Glyceraldehyde 3-phosphate <=> Glycerone phosphate (R01015, EC 5.3.1.1). Catalysed by triosephosphate isomerase (TIM): tpiA (CLC_0284).
(6) D-Glyceraldehyde 3-phosphate <=> 3-Phospho-D-glyceroyl phosphate. D-Glyceraldehyde 3-phosphate + Orthophosphate + NAD+ <=> 3-Phospho-D-glyceroyl phosphate + NADH + H+ (R01061, EC 1.2.1.12, 1.2.1.59). Catalysed by glyceraldehyde 3-phosphate dehydrogenase (phosphorylating): gap-1 (CLC_0282); glyceraldehyde-3-phosphate dehydrogenase (NAD(P)+) (phosphorylating): gap-2 (CLC_1147). Alternatively: D-Glyceraldehyde 3-phosphate + Orthophosphate + NADP+ <=> 3-Phospho-D-glyceroyl phosphate + NADPH + H+ (R01063, EC 1.2.1.59). Catalysed by glyceraldehyde-3-phosphate dehydrogenase (NAD(P)+) (phosphorylating): gap-2.
(7) 3-Phospho-D-glyceroyl phosphate <=> 3-Phospho-D-glycerate. ATP + 3-Phospho-D-glycerate <=> ADP + 3-Phospho-D-glyceroyl phosphate (R01512, EC 2.7.2.3). Catalysed by phosphoglycerate kinase: pgk (CLC_0283).
(8) 3-Phospho-D-glycerate <=> 2-Phospho-D-glycerate. 2-Phospho-D-glycerate <=> 3-Phospho-D-glycerate (R01518, EC 5.4.2.12). Catalysed by 2,3-bisphosphoglycerate-independent phosphoglycerate mutase: gpmI (CLC_0285).
(9) 2-Phospho-D-glycerate <=> Phosphoenolpyruvate. 2-Phospho-D-glycerate <=> Phosphoenolpyruvate + H2O (R00658, EC 4.2.1.11). Catalysed by enolase 1/2/3: eno (CLC_0286).
(10) Phosphoenolpyruvate => Pyruvate. ATP + Pyruvate <=> ADP + Phosphoenolpyruvate (R00200, EC 2.7.1.40). Catalysed by pyruvate kinase: pykA (CLC_3315).

## Pyruvate oxidation, pyruvate => acetyl-CoA (module M00307, complete in this genome)
(1) Pyruvate + Thiamin diphosphate => 2-(alpha-Hydroxyethyl)thiamine diphosphate. Reaction R00014. No gene is listed for this step.
(2) 2-(alpha-Hydroxyethyl)thiamine diphosphate + Enzyme N6-(lipoyl)lysine => [Dihydrolipoyllysine-residue acetyltransferase] S-acetyldihydrolipoyllysine + Thiamin diphosphate. Reaction R03270. No gene is listed for this step.
(3) [Dihydrolipoyllysine-residue acetyltransferase] S-acetyldihydrolipoyllysine <=> Acetyl-CoA + Enzyme N6-(dihydrolipoyl)lysine. Acetyl-CoA + Enzyme N6-(dihydrolipoyl)lysine <=> CoA + [Dihydrolipoyllysine-residue acetyltransferase] S-acetyldihydrolipoyllysine (R02569, EC 2.3.1.12). Catalysed by pyruvate dehydrogenase E2 component (dihydrolipoyllysine-residue acetyltransferase): acoC (CLC_1659).
- Alternative to steps 1-3: Pyruvate => Acetyl-CoA. Pyruvate + CoA + NAD+ <=> Acetyl-CoA + CO2 + NADH + H+ (R00209, EC 1.2.1.104). Catalysed by dihydrolipoyl dehydrogenase: CLC_0754, acoL (CLC_1660); pyruvate dehydrogenase E2 component (dihydrolipoyllysine-residue acetyltransferase): acoC. Alternatively: 2 Reduced ferredoxin + Acetyl-CoA + CO2 + 2 H+ <=> 2 Oxidized ferredoxin + Pyruvate + CoA (R01196, EC 1.2.7.1, 1.2.7.11). Catalysed by 2-oxoglutarate/2-oxoacid ferredoxin oxidoreductase subunit alpha: CLC_3367; pyruvate-ferredoxin/flavodoxin oxidoreductase: CLC_1235, CLC_2634. Alternatively: Pyruvate + CoA + Oxidized flavodoxin <=> Acetyl-CoA + CO2 + Reduced flavodoxin (R10866, EC 1.2.8.1). Catalysed by pyruvate-ferredoxin/flavodoxin oxidoreductase: CLC_1235, CLC_2634.
(4) Enzyme N6-(dihydrolipoyl)lysine <=> Enzyme N6-(lipoyl)lysine. Enzyme N6-(dihydrolipoyl)lysine + NAD+ <=> Enzyme N6-(lipoyl)lysine + NADH + H+ (R07618, EC 1.8.1.4). Catalysed by dihydrolipoyl dehydrogenase: CLC_0754, acoL.

## Further reactions
- D-Fructose 1,6-bisphosphate => D-Fructose 6-phosphate. D-Fructose 1,6-bisphosphate + H2O <=> D-Fructose 6-phosphate + Orthophosphate (R00762, EC 3.1.3.11). Catalysed by fructose-1,6-bisphosphatase II: glpX (CLC_2489); fructose-1,6-bisphosphatase III: CLC_0589.
- beta-D-Glucose => beta-D-Glucose 6-phosphate. ATP + beta-D-Glucose <=> ADP + beta-D-Glucose 6-phosphate (R01600, EC 2.7.1.2). Catalysed by glucokinase: CLC_1631.
- alpha-D-Glucose 6-phosphate <=> beta-D-Glucose 6-phosphate (R02739, EC 5.3.1.9). Catalysed by glucose-6-phosphate isomerase: pgi.
- alpha-D-Glucose 6-phosphate <=> beta-D-Fructose 6-phosphate (R02740, EC 5.3.1.9). Catalysed by glucose-6-phosphate isomerase: pgi.
- D-Glyceraldehyde 3-phosphate => 3-Phospho-D-glycerate. D-Glyceraldehyde 3-phosphate + NADP+ + H2O <=> 3-Phospho-D-glycerate + NADPH + H+ (R01058, EC 1.2.1.9). Catalysed by glyceraldehyde-3-phosphate dehydrogenase (NADP+): gapN (CLC_1293).
- Pyruvate <=> Phosphoenolpyruvate. ATP + Pyruvate + Orthophosphate <=> AMP + Phosphoenolpyruvate + Diphosphate (R00206, EC 2.7.9.1). Catalysed by pyruvate, orthophosphate dikinase: ppdK (CLC_2837).
- Acetaldehyde <=> Acetate. Acetaldehyde + NAD+ + H2O <=> Acetate + NADH + H+ (R00710, EC 1.2.1.3). Catalysed by aldehyde dehydrogenase (NAD+): CLC_1151.
- (S)-Lactate <=> Pyruvate. (S)-Lactate + NAD+ <=> Pyruvate + NADH + H+ (R00703, EC 1.1.1.27). Catalysed by L-lactate dehydrogenase: ldh (CLC_1552).
- Ethanol <=> Acetaldehyde. Ethanol + NAD+ <=> Acetaldehyde + NADH + H+ (R00754, EC 1.1.1.1). Catalysed by acetaldehyde dehydrogenase / alcohol dehydrogenase: adhE (CLC_0403).
- D-Glucose 1-phosphate <=> alpha-D-Glucose 6-phosphate (R00959, EC 5.4.2.2). Catalysed by phosphoglucomutase: CLC_3018, CLC_3618.
- D-Glucose => alpha-D-Glucose 6-phosphate. Protein N(pi)-phospho-L-histidine + D-Glucose <=> Protein histidine + alpha-D-Glucose 6-phosphate (R02738, EC 2.7.1.199). Catalysed by sugar PTS system EIIA component: CLC_0330, CLC_0338, CLC_0349; maltose/glucose PTS system EIICB component: CLC_0327, CLC_0347; glucose PTS system EIICBA or EIICB component: ptsG (CLC_1364), CLC_2628.
- Salicin => Salicin 6-phosphate. Protein N(pi)-phospho-L-histidine + Salicin <=> Protein histidine + Salicin 6-phosphate (R04394, EC 2.7.1.-). Catalysed by sugar PTS system EIIA component: CLC_0330, CLC_0338, CLC_0349.
- Salicin 6-phosphate => beta-D-Glucose 6-phosphate. Salicin 6-phosphate + H2O <=> Salicyl alcohol + beta-D-Glucose 6-phosphate (R05134, EC 3.2.1.86). Catalysed by 6-phospho-beta-glucosidase: CLC_3305; 6-phospho-beta-glucosidase: CLC_0935, CLC_1244.
- Arbutin => Arbutin 6-phosphate. Protein N(pi)-phospho-L-histidine + Arbutin <=> Protein histidine + Arbutin 6-phosphate (R05132, EC 2.7.1.-). Catalysed by sugar PTS system EIIA component: CLC_0330, CLC_0338, CLC_0349.
- Arbutin 6-phosphate => beta-D-Glucose 6-phosphate. Arbutin 6-phosphate + H2O <=> Hydroquinone + beta-D-Glucose 6-phosphate (R05133, EC 3.2.1.86). Catalysed by 6-phospho-beta-glucosidase: CLC_3305; 6-phospho-beta-glucosidase: CLC_0935, CLC_1244.

## Compounds on the reference map, across all species
Pyruvate; Acetyl-CoA; D-Glucose; Acetate; Oxaloacetate; Thiamin diphosphate; Phosphoenolpyruvate; Acetaldehyde; D-Fructose 6-phosphate; D-Glucose 1-phosphate; Glycerone phosphate; D-Glyceraldehyde 3-phosphate; (S)-Lactate; 3-Phospho-D-glycerate; beta-D-Glucose; 3-Phospho-D-glyceroyl phosphate; alpha-D-Glucose; D-Fructose 1,6-bisphosphate; Ethanol; 2-Phospho-D-glycerate; alpha-D-Glucose 6-phosphate; 2,3-Bisphospho-D-glycerate; beta-D-Glucose 6-phosphate; Salicin; 2-(alpha-Hydroxyethyl)thiamine diphosphate; Arbutin; Arbutin 6-phosphate; Salicin 6-phosphate; Enzyme N6-(lipoyl)lysine; Enzyme N6-(dihydrolipoyl)lysine; [Dihydrolipoyllysine-residue acetyltransferase] S-acetyldihydrolipoyllysine

## Modules complete in this genome
- Glycolysis, core module involving three-carbon compounds (M00002)
- Glycolysis (Embden-Meyerhof pathway), glucose => pyruvate (M00001)
- Pyruvate oxidation, pyruvate => acetyl-CoA (M00307)

## Related pathways
- Citrate cycle (TCA cycle); Pentose phosphate pathway; Starch and sucrose metabolism; Pyruvate metabolism; Propanoate metabolism; Carbon fixation by Calvin cycle
